Pathway: Mismatch repair - Rhodococcus opacus B4
KEGG pathway rop03430
Organism: Rhodococcus opacus B4 (Prokaryotes > Bacteria > Actinomycetota > Rhodococcus)
The steps and any description are KEGG's general ones. This genome's genes are matched to them by orthology.
Class: Genetic Information Processing > Replication and repair

Genes:
  uvrD2 (ROP_64430): ATP-dependent DNA helicase UvrD2 [K03657; EC 5.6.2.4]
  uvrD1 (ROP_56390): ATP-dependent DNA helicase UvrD1 [K03657; EC 5.6.2.4]
  ROP_64380: putative ATP-dependent DNA helicase [K03657; EC 5.6.2.4]
  xseA (ROP_59300): exodeoxyribonuclease VII large subunit [K03601; EC 3.1.11.6]
  xseB (ROP_59290): exodeoxyribonuclease VII small subunit [K03602; EC 3.1.11.6]
  ssb (ROP_11100): single-stranded DNA-binding protein [K03111]
  ssb (ROP_32240): single-stranded DNA-binding protein [K03111]
  dnaE (ROP_07970): DNA polymerase III alpha subunit [K02337; EC 2.7.7.7]
  dnaN (ROP_34840): DNA polymerase III beta subunit [K02338; EC 2.7.7.7]
  dnaX (ROP_41260): DNA polymerase III gamma/tau subunit [K02343; EC 2.7.7.7]
  holA (ROP_10060): putative DNA polymerase III delta subunit [K02340; EC 2.7.7.7]
  holB (ROP_42640): DNA polymerase III delta' subunit [K02341; EC 2.7.7.7]
  dnaQ (ROP_08540): putative DNA polymerase III epsilon subunit [K02342; EC 2.7.7.7]
  ROP_51650: putative exonuclease [K02342; EC 2.7.7.7]
  ROP_pROB01-05280: putative exonuclease [K02342; EC 2.7.7.7]
  ROP_pROB01-00770: hypothetical protein [K02342; EC 2.7.7.7]
  ligA (ROP_65220): NAD(+)-dependent DNA ligase [K01972; EC 6.5.1.2]
